Reactions with no subsystem in Homo sapiens (part 36 of 94)
Subsystem of ecHuman-GEM-isozyme (HanhanXioyoge/ECOMAP), a genome-scale metabolic model of Homo sapiens. It holds 22044 reactions and 1890 genes.

8875. 3-phospho-D-glycerate 1,2-phosphomutase, EC 5.4.2.1, 5.4.2.4
   1,3-bisphospho-D-glycerate -> 2,3-bisphospho-D-glycerate + H+  (cytosol)
   Genes: PGAM2

8876. 2,3-bisphospho-D-glycerate 2-phosphohydrolase, EC 3.1.3.13
   2,3-bisphospho-D-glycerate + H2O -> 3-phospho-D-glycerate + Pi  (cytosol)
   Genes: BPGM

8877. 3-phospho-D-glycerate 1,2-phosphomutase, EC 5.4.2.1, 5.4.2.4
   1,3-bisphospho-D-glycerate -> 2,3-bisphospho-D-glycerate + H+  (cytosol)
   Genes: PGAM1

8878. 3-phospho-D-glycerate 1,2-phosphomutase, EC 5.4.2.1, 5.4.2.4
   1,3-bisphospho-D-glycerate -> 2,3-bisphospho-D-glycerate + H+  (cytosol)
   Genes: BPGM

8879. 3-phospho-D-glycerate 1,2-phosphomutase, EC 5.4.2.1, 5.4.2.4
   1,3-bisphospho-D-glycerate -> 2,3-bisphospho-D-glycerate + H+  (cytosol)
   Genes: PGAM4

8880. D-glyceraldehyde-3-phosphate:NAD+ oxidoreductase (phosphorylating), EC 1.2.1.12
   1,3-bisphospho-D-glycerate + H+ + NADH -> D-glyceraldehyde 3-phosphate + NAD+ + Pi  (cytosol)
   Genes: GAPDHS

8881. D-glyceraldehyde-3-phosphate:NAD+ oxidoreductase (phosphorylating) (reversible), EC 1.2.1.12
   D-glyceraldehyde 3-phosphate + NAD+ + Pi -> 1,3-bisphospho-D-glycerate + H+ + NADH  (cytosol)
   Genes: GAPDH

8882. D-glyceraldehyde-3-phosphate:NAD+ oxidoreductase (phosphorylating), EC 1.2.1.12
   1,3-bisphospho-D-glycerate + H+ + NADH -> D-glyceraldehyde 3-phosphate + NAD+ + Pi  (cytosol)
   Genes: GAPDH

8883. D-fructose-1,6-bisphosphate D-glyceraldehyde-3-phosphate-lyase (glycerone-phosphate-forming), EC 4.1.2.13
   DHAP + D-glyceraldehyde 3-phosphate -> fructose-1,6-bisphosphate  (cytosol)
   Genes: ALDOB

8884. D-fructose-1,6-bisphosphate D-glyceraldehyde-3-phosphate-lyase (glycerone-phosphate-forming), EC 4.1.2.13
   DHAP + D-glyceraldehyde 3-phosphate -> fructose-1,6-bisphosphate  (cytosol)
   Genes: ALDOA

8885. D-glyceraldehyde-3-phosphate aldose-ketose-isomerase (reversible), EC 5.3.1.1
   D-glyceraldehyde 3-phosphate -> DHAP  (cytosol)
   Genes: TPI1

8886. D-glyceraldehyde-3-phosphate aldose-ketose-isomerase, EC 5.3.1.1
   DHAP -> D-glyceraldehyde 3-phosphate  (cytosol)
   Genes: TPI1

8887. D-Fructose 6-phosphate:D-glyceraldehyde-3-phosphate glycolaldehyde transferase (reversible), EC 2.2.1.1
   fructose-6-phosphate + D-glyceraldehyde 3-phosphate -> D-xylulose-5-phosphate + erythrose-4-phosphate  (cytosol)
   Genes: TKT

8888. sedoheptulose-7-phosphate:D-glyceraldehyde-3-phosphate glycolaldehyde transferase, EC 2.2.1.1
   D-xylulose-5-phosphate + ribose-5-phosphate -> D-glyceraldehyde 3-phosphate + sedoheptulose-7-phosphate  (cytosol)
   Genes: TKTL2

8889. sedoheptulose-7-phosphate:D-glyceraldehyde-3-phosphate glycolaldehyde transferase (reversible), EC 2.2.1.1
   D-glyceraldehyde 3-phosphate + sedoheptulose-7-phosphate -> D-xylulose-5-phosphate + ribose-5-phosphate  (cytosol)
   Genes: TKT

8890. sedoheptulose-7-phosphate:D-glyceraldehyde-3-phosphate glycolaldehyde transferase, EC 2.2.1.1
   D-xylulose-5-phosphate + ribose-5-phosphate -> D-glyceraldehyde 3-phosphate + sedoheptulose-7-phosphate  (cytosol)
   Genes: TKT

8891. sedoheptulose-7-phosphate:D-glyceraldehyde-3-phosphate glyceronetransferase, EC 2.2.1.2
   D-glyceraldehyde 3-phosphate + sedoheptulose-7-phosphate -> erythrose-4-phosphate + fructose-6-phosphate  (cytosol)
   Genes: TALDO1

8892. sedoheptulose-7-phosphate:D-glyceraldehyde-3-phosphate glyceronetransferase (reversible), EC 2.2.1.2
   erythrose-4-phosphate + fructose-6-phosphate -> D-glyceraldehyde 3-phosphate + sedoheptulose-7-phosphate  (cytosol)
   Genes: TALDO1

8893. glycerone-phosphate phosphate-lyase (methylglyoxal-forming), EC 4.2.3.3
   D-glyceraldehyde 3-phosphate -> methylglyoxal + Pi  (cytosol)

8894. Lactaldehyde:NAD+ 1-oxidoreductase, EC 1.1.1.21
   H+ + methylglyoxal + NADH -> lactaldehyde + NAD+  (cytosol)
   Genes: AKR1B1

8895. Lactaldehyde:NAD+ 1-oxidoreductase, EC 1.1.1.21
   H+ + methylglyoxal + NADH -> lactaldehyde + NAD+  (cytosol)
   Genes: AKR1B10

8896. (R)-Lactaldehyde:NAD+ oxidoreductase, EC 1.1.1.79, 1.1.1.81
   H+ + methylglyoxal + NADH -> D-lactaldehyde + NAD+  (cytosol)
   Genes: GRHPR

8897. 2-Oxopropanal:NADP+ oxidoreductase, EC 1.2.1.49
   H2O + methylglyoxal + NADP+ -> 2 H+ + NADPH + pyruvate  (cytosol)
   Genes: PTGR3

8898. MAR08497_EXP_1, EC 1.1.1.21, 1.1.1.2
   H+ + methylglyoxal + NADPH -> hydroxyacetone + NADP+  (cytosol)
   Genes: AKR7A2

8899. MAR08499
   H+ + hydroxyacetone + NADPH + O2 -> 2 H2O + methylglyoxal + NADP+  (cytosol)
   Genes: CYP2E1

8900. MAR08497_EXP_2, EC 1.1.1.21, 1.1.1.2
   H+ + methylglyoxal + NADPH -> hydroxyacetone + NADP+  (cytosol)
   Genes: AKR1B1

8901. MAR08500_EXP_1, EC 1.1.1.21, 1.1.1.2
   H+ + hydroxyacetone + NADPH -> NADP+ + propane-1,2-diol  (cytosol)
   Genes: AKR7A2

8902. MAR08500_EXP_2, EC 1.1.1.21, 1.1.1.2
   H+ + hydroxyacetone + NADPH -> NADP+ + propane-1,2-diol  (cytosol)
   Genes: AKR1B1

8903. MAR08500_EXP_3, EC 1.1.1.21, 1.1.1.2
   H+ + hydroxyacetone + NADPH -> NADP+ + propane-1,2-diol  (cytosol)
   Genes: AKR1A1

8904. MAR08497_EXP_3, EC 1.1.1.21, 1.1.1.2
   H+ + methylglyoxal + NADPH -> hydroxyacetone + NADP+  (cytosol)
   Genes: AKR1A1

8905. MAR08501, EC 1.1.1.79, 1.1.1.81
   H+ + methylglyoxal + NADPH -> D-lactaldehyde + NADP+  (cytosol)
   Genes: GRHPR

8906. ATP:Sedoheptulose 7-phosphate 1-phosphotransferase, EC 2.7.1.11
   ATP + sedoheptulose-7-phosphate -> ADP + H+ + sedoheptulose-1,7-bisphosphate  (cytosol)
   Genes: PFKP

8907. ATP:Sedoheptulose 7-phosphate 1-phosphotransferase, EC 2.7.1.11
   ATP + sedoheptulose-7-phosphate -> ADP + H+ + sedoheptulose-1,7-bisphosphate  (cytosol)
   Genes: PFKL

8908. ATP:Sedoheptulose 7-phosphate 1-phosphotransferase, EC 2.7.1.11
   ATP + sedoheptulose-7-phosphate -> ADP + H+ + sedoheptulose-1,7-bisphosphate  (cytosol)
   Genes: PFKM

8909. ATP:D-xylulose 5-phosphotransferase, EC 2.7.1.17
   ADP + D-xylulose-5-phosphate + H+ -> ATP + D-xylulose  (cytosol)
   Genes: XYLB

8910. MAR08772, EC 2.7.1.3
   ATP + D-xylulose -> ADP + D-xylulose-1-phosphate + H+  (cytosol)
   Genes: KHK

8911. L-xylulose 1-phosphate glycolaldehyde-lyase (glycerone-phosphate-forming), EC 4.1.2.13
   D-xylulose-1-phosphate -> DHAP + glycolaldehyde  (cytosol)
   Genes: ALDOC

8912. Acyl-CoA:glycerone-phosphate O-acyltransferase, EC 2.3.1.42
   DHAP + acyl-CoA pool -> acylglycerone-phosphate + CoA  (cytosol)
   Genes: GNPAT

8913. glycerone-phosphate phosphate-lyase (methylglyoxal-forming)
   DHAP -> methylglyoxal + Pi  (cytosol)
   Genes: AUH

8914. (reversible), EC 4.1.2.13
   DHAP + glyceraldehyde -> D-tagatose-6-phosphate  (cytosol)
   Genes: ALDOC

8915. ITP:D-tagatose 6-phosphate 1-phosphotransferase, EC 2.7.1.11
   D-tagatose-6-phosphate + ITP -> H+ + IDP + tagatose-1,6-bisphosphate  (cytosol)
   Genes: PFKP

8916. ITP:D-tagatose 6-phosphate 1-phosphotransferase (reversible), EC 2.7.1.11
   H+ + IDP + tagatose-1,6-bisphosphate -> D-tagatose-6-phosphate + ITP  (cytosol)
   Genes: PFKM

8917. ITP:D-tagatose 6-phosphate 1-phosphotransferase, EC 2.7.1.11
   D-tagatose-6-phosphate + ITP -> H+ + IDP + tagatose-1,6-bisphosphate  (cytosol)
   Genes: PFKL

8918. ITP:D-tagatose 6-phosphate 1-phosphotransferase, EC 2.7.1.11
   D-tagatose-6-phosphate + ITP -> H+ + IDP + tagatose-1,6-bisphosphate  (cytosol)
   Genes: PFKM

8919. MAR08762_EXP_1, EC 4.1.2.13
   D-tagatose-6-phosphate -> DHAP + glyceraldehyde  (cytosol)
   Genes: ALDOC

8920. (reversible), EC 4.1.2.13
   DHAP + glyceraldehyde -> D-tagatose-6-phosphate  (cytosol)
   Genes: ALDOB

8921. MAR08762_EXP_2, EC 4.1.2.13
   D-tagatose-6-phosphate -> DHAP + glyceraldehyde  (cytosol)
   Genes: ALDOB

8922. (reversible), EC 4.1.2.13
   DHAP + glyceraldehyde -> D-tagatose-6-phosphate  (cytosol)
   Genes: ALDOA

8923. MAR08762_EXP_3, EC 4.1.2.13
   D-tagatose-6-phosphate -> DHAP + glyceraldehyde  (cytosol)
   Genes: ALDOA

8924. L-xylulose 1-phosphate glycolaldehyde-lyase (glycerone-phosphate-forming) (reversible), EC 4.1.2.13
   DHAP + glycolaldehyde -> D-xylulose-1-phosphate  (cytosol)
   Genes: ALDOC

8925. L-xylulose 1-phosphate glycolaldehyde-lyase (glycerone-phosphate-forming), EC 4.1.2.13
   D-xylulose-1-phosphate -> DHAP + glycolaldehyde  (cytosol)
   Genes: ALDOB

8926. L-xylulose 1-phosphate glycolaldehyde-lyase (glycerone-phosphate-forming) (reversible), EC 4.1.2.13
   DHAP + glycolaldehyde -> D-xylulose-1-phosphate  (cytosol)
   Genes: ALDOB

8927. L-xylulose 1-phosphate glycolaldehyde-lyase (glycerone-phosphate-forming), EC 4.1.2.13
   D-xylulose-1-phosphate -> DHAP + glycolaldehyde  (cytosol)
   Genes: ALDOA

8928. L-xylulose 1-phosphate glycolaldehyde-lyase (glycerone-phosphate-forming) (reversible), EC 4.1.2.13
   DHAP + glycolaldehyde -> D-xylulose-1-phosphate  (cytosol)
   Genes: ALDOA

8929. glycolaldehyde:NAD+ oxidoreductase, EC 1.2.1.4, 1.2.1.5
   glycolaldehyde + H2O + NAD+ -> glycolate + 2 H+ + NADH  (cytosol)
   Genes: ALDH3B1

8930. glycolate:NADP+ oxidoreductase (reversible), EC 1.1.1.79, 1.1.1.81
   glycolate + NADP+ -> glyoxalate + H+ + NADPH  (cytosol)
   Genes: GRHPR

8931. glycolate:NADP+ oxidoreductase, EC 1.1.1.79, 1.1.1.81
   glyoxalate + H+ + NADPH -> glycolate + NADP+  (cytosol)
   Genes: GRHPR

8932. glycolate:oxygen 2-oxidoreductase, EC 1.1.3.15
   glycolate + O2 -> glyoxalate + H2O2  (cytosol)
   Genes: HAO1

8933. MAR08780_EXP_1, EC 1.1.1.27
   glyoxalate + H2O + NAD+ -> 2 H+ + NADH + oxalate  (cytosol)
   Genes: LDHB

8934. MAR08780_EXP_2, EC 1.1.1.27
   glyoxalate + H2O + NAD+ -> 2 H+ + NADH + oxalate  (cytosol)
   Genes: LDHC

8935. MAR08780_EXP_3, EC 1.1.1.27
   glyoxalate + H2O + NAD+ -> 2 H+ + NADH + oxalate  (cytosol)
   Genes: LDHAL6A

8936. MAR08780_EXP_4, EC 1.1.1.27
   glyoxalate + H2O + NAD+ -> 2 H+ + NADH + oxalate  (cytosol)
   Genes: LDHD

8937. MAR08780_EXP_5, EC 1.1.1.27
   glyoxalate + H2O + NAD+ -> 2 H+ + NADH + oxalate  (cytosol)
   Genes: LDHAL6B

8938. glycolate:oxygen 2-oxidoreductase, EC 1.1.3.15
   glycolate + O2 -> glyoxalate + H2O2  (cytosol)
   Genes: HAO2

8939. glycolaldehyde:NAD+ oxidoreductase, EC 1.2.1.4, 1.2.1.5
   glycolaldehyde + H2O + NAD+ -> glycolate + 2 H+ + NADH  (cytosol)
   Genes: ALDH3A2

8940. glycolaldehyde:NAD+ oxidoreductase, EC 1.2.1.4, 1.2.1.5
   glycolaldehyde + H2O + NAD+ -> glycolate + 2 H+ + NADH  (cytosol)
   Genes: ALDH3A1

8941. glycolaldehyde:NAD+ oxidoreductase, EC 1.2.1.4, 1.2.1.5
   glycolaldehyde + H2O + NAD+ -> glycolate + 2 H+ + NADH  (cytosol)
   Genes: ALDH3B2

8942. glycolaldehyde:NAD+ oxidoreductase, EC 1.2.1.4, 1.2.1.5
   glycolaldehyde + H2O + NAD+ -> glycolate + 2 H+ + NADH  (cytosol)
   Genes: ALDH9A1

8943. glycolaldehyde:NAD+ oxidoreductase, EC 1.2.1.4, 1.2.1.5
   glycolaldehyde + H2O + NAD+ -> glycolate + 2 H+ + NADH  (cytosol)
   Genes: ALDH7A1

8944. glycolaldehyde:NAD+ oxidoreductase, EC 1.2.1.4, 1.2.1.5
   glycolaldehyde + H2O + NAD+ -> glycolate + 2 H+ + NADH  (cytosol)
   Genes: ALDH1A3

8945. ATP:D-glyceraldehyde 3-phosphotransferase, EC 2.7.1.28
   ATP + glyceraldehyde -> ADP + D-glyceraldehyde 3-phosphate + H+  (cytosol)

8946. D-Glyceraldehyde:NAD+ oxidoreductase, EC 1.2.1.3
   glyceraldehyde + H2O + NAD+ -> glycerate + 2 H+ + NADH  (cytosol)
   Genes: ALDH3A2

8947. ATP:(R)-glycerate 2-phosphotransferase
   ATP + glycerate -> 2-phospho-D-glycerate + ADP + H+  (cytosol)

8948. D-phosphoglycerate 2,3-phosphomutase, EC 5.4.2.11
   2-phospho-D-glycerate -> 3-phospho-D-glycerate  (cytosol)
   Genes: PGAM1

8949. D-phosphoglycerate 2,3-phosphomutase, EC 5.4.2.11
   2-phospho-D-glycerate -> 3-phospho-D-glycerate  (cytosol)
   Genes: BPGM

8950. D-phosphoglycerate 2,3-phosphomutase, EC 5.4.2.11
   2-phospho-D-glycerate -> 3-phospho-D-glycerate  (cytosol)
   Genes: PGAM4

8951. D-Glyceraldehyde:NAD+ oxidoreductase, EC 1.2.1.3
   glyceraldehyde + H2O + NAD+ -> glycerate + 2 H+ + NADH  (cytosol)
   Genes: ALDH2

8952. D-Glyceraldehyde:NAD+ oxidoreductase, EC 1.2.1.3
   glyceraldehyde + H2O + NAD+ -> glycerate + 2 H+ + NADH  (cytosol)
   Genes: ALDH1B1

8953. D-Glyceraldehyde:NAD+ oxidoreductase, EC 1.2.1.3
   glyceraldehyde + H2O + NAD+ -> glycerate + 2 H+ + NADH  (cytosol)
   Genes: ALDH9A1

8954. D-Glyceraldehyde:NAD+ oxidoreductase, EC 1.2.1.3
   glyceraldehyde + H2O + NAD+ -> glycerate + 2 H+ + NADH  (cytosol)
   Genes: ALDH7A1

8955. ATP:IDP phosphotransferase, EC 2.7.4.6
   ADP + ITP -> ATP + IDP  (cytosol)
   Genes: NME2

8956. ITP:D-glucose 6-phosphotransferase, EC 2.7.1.1
   glucose + ITP -> glucose-6-phosphate + H+ + IDP  (cytosol)
   Genes: HKDC1

8957. 1D-myo-inositol-3-phosphate lyase (isomerizing), EC 5.5.1.4
   glucose-6-phosphate -> 1D-myo-inositol-3-phosphate  (cytosol)
   Genes: ISYNA1

8958. 1D-myo-inositol 3-phosphate phosphohydrolase, EC 3.1.3.25
   1D-myo-inositol-3-phosphate + H2O -> inositol + Pi  (cytosol)
   Genes: BPNT2

8959. myo-Inositol:oxygen oxidoreductase, EC 1.13.99.1
   inositol + O2 -> glucuronate + H+ + H2O  (cytosol)
   Genes: MIOX

8960. 1D-myo-inositol 3-phosphate phosphohydrolase, EC 3.1.3.25
   1D-myo-inositol-3-phosphate + H2O -> inositol + Pi  (cytosol)
   Genes: IMPA1

8961. 1D-myo-inositol 3-phosphate phosphohydrolase, EC 3.1.3.25
   1D-myo-inositol-3-phosphate + H2O -> inositol + Pi  (cytosol)
   Genes: IMPA2

8962. Glucose 6-Phosphate Dehydrogenase, EC 1.1.1.49
   glucose-6-phosphate + NADP+ -> glucono-1,5-lactone-6-phosphate + H+ + NADPH  (cytosol)
   Genes: G6PD

8963. 6-Phospho-D-glucono-1,5-lactone lactonohydrolase, EC 3.1.1.31
   glucono-1,5-lactone-6-phosphate + H2O -> 6-phospho-D-gluconate + H+  (cytosol)
   Genes: PGLS

8964. Phosphogluconate dehydrogenase, EC 1.1.1.44
   6-phospho-D-gluconate + NADP+ -> CO2 + NADPH + ribulose-5-phosphate  (cytosol)
   Genes: PGD

8965. D-Ribulose-5-phosphate 3-epimerase (reversible), EC 5.1.3.1
   ribulose-5-phosphate -> D-xylulose-5-phosphate  (cytosol)
   Genes: RPEL1

8966. Ribulose 5-Phosphate 3-Epimerase (reversible), EC 5.1.3.1
   2 D-xylulose-5-phosphate -> 2 ribulose-5-phosphate  (cytosol)
   Genes: RPE

8967. Ribulose 5-Phosphate 3-Epimerase, EC 5.1.3.1
   2 ribulose-5-phosphate -> 2 D-xylulose-5-phosphate  (cytosol)
   Genes: RPE

8968. ATP:D-gluconate 6-phosphotransferase, EC 2.3.1.57
   6-phospho-D-gluconate + ADP + H+ -> ATP + D-gluconic acid  (cytosol)
   Genes: IDNK

8969. ATP:D-gluconate 6-phosphotransferase (reversible), EC 2.3.1.57
   ATP + D-gluconic acid -> 6-phospho-D-gluconate + ADP + H+  (cytosol)
   Genes: IDNK

8970. 6-Phosphogluconolactonase, EC 3.1.1.31
   3 glucono-1,5-lactone-6-phosphate + 3 H2O -> 3 6-phospho-D-gluconate + 3 H+  (cytosol)
   Genes: PGLS

8971. ITP:D-glucose 6-phosphotransferase, EC 2.7.1.1
   glucose + ITP -> glucose-6-phosphate + H+ + IDP  (cytosol)
   Genes: HK1

8972. ITP:D-glucose 6-phosphotransferase, EC 2.7.1.1
   glucose + ITP -> glucose-6-phosphate + H+ + IDP  (cytosol)
   Genes: HK2

8973. ITP:D-glucose 6-phosphotransferase, EC 2.7.1.1
   glucose + ITP -> glucose-6-phosphate + H+ + IDP  (cytosol)
   Genes: HK3

8974. ITP:D-fructose 6-phosphotransferase, EC 2.7.1.1
   fructose + ITP -> fructose-6-phosphate + H+ + IDP  (cytosol)
   Genes: HKDC1

8975. ITP:D-fructose 6-phosphotransferase, EC 2.7.1.1
   fructose + ITP -> fructose-6-phosphate + H+ + IDP  (cytosol)
   Genes: HK1

8976. ITP:D-fructose 6-phosphotransferase, EC 2.7.1.1
   fructose + ITP -> fructose-6-phosphate + H+ + IDP  (cytosol)
   Genes: HK2

8977. ITP:D-fructose 6-phosphotransferase, EC 2.7.1.1
   fructose + ITP -> fructose-6-phosphate + H+ + IDP  (cytosol)
   Genes: HK3

8978. ITP:D-mannose 6-phosphotransferase, EC 2.7.1.1
   ITP + mannose -> H+ + IDP + mannose-6-phosphate  (cytosol)
   Genes: HKDC1

8979. ITP:D-mannose 6-phosphotransferase, EC 2.7.1.1
   ITP + mannose -> H+ + IDP + mannose-6-phosphate  (cytosol)
   Genes: HK1

8980. ITP:D-mannose 6-phosphotransferase, EC 2.7.1.1
   ITP + mannose -> H+ + IDP + mannose-6-phosphate  (cytosol)
   Genes: HK2

8981. ITP:D-mannose 6-phosphotransferase, EC 2.7.1.1
   ITP + mannose -> H+ + IDP + mannose-6-phosphate  (cytosol)
   Genes: HK3

8982. ITP:D-glucosamine 6-phosphotransferase, EC 2.7.1.1
   glucosamine + ITP -> glucosamine-6-phosphate + H+ + IDP  (cytosol)
   Genes: HKDC1

8983. ITP:D-glucosamine 6-phosphotransferase, EC 2.7.1.1
   glucosamine + ITP -> glucosamine-6-phosphate + H+ + IDP  (cytosol)
   Genes: HK1

8984. ITP:D-glucosamine 6-phosphotransferase, EC 2.7.1.1
   glucosamine + ITP -> glucosamine-6-phosphate + H+ + IDP  (cytosol)
   Genes: HK2

8985. ITP:D-glucosamine 6-phosphotransferase, EC 2.7.1.1
   glucosamine + ITP -> glucosamine-6-phosphate + H+ + IDP  (cytosol)
   Genes: HK3

8986. Inosine 5'-triphosphate pyrophosphohydrolase, EC 3.6.1.19
   H2O + ITP -> H+ + IMP + PPi  (cytosol)
   Genes: ITPA

8987. ATP:D-ribose-5-phosphate diphosphotransferase, EC 2.7.6.1
   ATP + ribose-5-phosphate -> AMP + H+ + PRPP  (cytosol)
   Genes: PRPS1L1

8988. ATP:D-ribose 5-phosphotransferase, EC 2.7.1.15
   ADP + H+ + ribose-5-phosphate -> ATP + ribose  (cytosol)
   Genes: RBKS

8989. ATP:D-ribose 5-phosphotransferase (reversible), EC 2.7.1.15
   ATP + ribose -> ADP + H+ + ribose-5-phosphate  (cytosol)
   Genes: RBKS

8990. D-ribose-5-phosphate aldose-ketose-isomerase, EC 5.3.1.6
   ribose-5-phosphate -> ribulose-5-phosphate  (cytosol)
   Genes: RPIA

8991. D-Ribose 1,5-phosphomutase (reversible), EC 5.4.2.2, 5.4.2.7
   ribose-5-phosphate -> ribose-1-phosphate  (cytosol)
   Genes: PGM2

8992. MAR04841_EXP_1, EC 1.2.1.5
   H+ + NADH + ribose -> NAD+ + ribitol  (cytosol)
   Genes: ALDH3B1

8993. (reversible), EC 1.2.1.5
   NAD+ + ribitol -> H+ + NADH + ribose  (cytosol)
   Genes: ALDH3B1

8994. MAR04841_EXP_2, EC 1.2.1.5
   H+ + NADH + ribose -> NAD+ + ribitol  (cytosol)
   Genes: ALDH3A1

8995. (reversible), EC 1.2.1.5
   NAD+ + ribitol -> H+ + NADH + ribose  (cytosol)
   Genes: ALDH3A1

8996. MAR04841_EXP_3, EC 1.2.1.5
   H+ + NADH + ribose -> NAD+ + ribitol  (cytosol)
   Genes: ALDH3B2

8997. (reversible), EC 1.2.1.5
   NAD+ + ribitol -> H+ + NADH + ribose  (cytosol)
   Genes: ALDH3B2

8998. MAR04841_EXP_4, EC 1.2.1.5
   H+ + NADH + ribose -> NAD+ + ribitol  (cytosol)
   Genes: ALDH1A3

8999. (reversible), EC 1.2.1.5
   NAD+ + ribitol -> H+ + NADH + ribose  (cytosol)
   Genes: ALDH1A3

9000. Glycogen Debranching Enzyme, EC 3.2.1.33
   glycogenin + H2O -> glucose + glycogenin G7  (cytosol)
   Genes: AGL

9001. Aldehyde Reductase (reversible), EC 1.1.1.21
   glucose + H+ + NADH -> D-glucitol + NAD+  (cytosol)

9002. Aldehyde Reductase, EC 1.1.1.21
   D-glucitol + NAD+ -> glucose + H+ + NADH  (cytosol)

9003. D-Glucitol:NADP+ 1-oxidoreductase (reversible), EC 1.1.1.21
   glucose + H+ + NADPH -> D-glucitol + NADP+  (cytosol)
   Genes: AKR1B1

9004. D-Glucitol:NAD+ 2-oxidoreductase, EC 1.1.1.14
   D-glucitol + NAD+ -> fructose + H+ + NADH  (cytosol)
   Genes: SORD

9005. D-Glucitol:NAD+ 2-oxidoreductase (reversible), EC 1.1.1.14
   fructose + H+ + NADH -> D-glucitol + NAD+  (cytosol)
   Genes: SORD

9006. D-Glucitol:NADP+ 1-oxidoreductase, EC 1.1.1.21
   D-glucitol + NADP+ -> glucose + H+ + NADPH  (cytosol)
   Genes: AKR1B1

9007. D-Glucitol:NADP+ 1-oxidoreductase (reversible), EC 1.1.1.21
   glucose + H+ + NADPH -> D-glucitol + NADP+  (cytosol)
   Genes: AKR1B10

9008. D-Glucitol:NADP+ 1-oxidoreductase, EC 1.1.1.21
   D-glucitol + NADP+ -> glucose + H+ + NADPH  (cytosol)
   Genes: AKR1B10

9009. ATP:D-glucose 6-phosphotransferase, EC 2.7.1.1, 2.7.1.2, 2.7.1.147
   ATP + glucose -> ADP + glucose-6-phosphate + H+  (cytosol)
   Genes: GCK

9010. ATP:D-glucose 6-phosphotransferase, EC 2.7.1.1, 2.7.1.2, 2.7.1.147
   ATP + glucose -> ADP + glucose-6-phosphate + H+  (cytosol)
   Genes: HKDC1

9011. ATP:D-glucose 6-phosphotransferase, EC 2.7.1.1, 2.7.1.2, 2.7.1.147
   ATP + glucose -> ADP + glucose-6-phosphate + H+  (cytosol)
   Genes: HK1

9012. ATP:D-glucose 6-phosphotransferase, EC 2.7.1.1, 2.7.1.2, 2.7.1.147
   ATP + glucose -> ADP + glucose-6-phosphate + H+  (cytosol)
   Genes: HK2

9013. ATP:D-glucose 6-phosphotransferase, EC 2.7.1.1, 2.7.1.2, 2.7.1.147
   ATP + glucose -> ADP + glucose-6-phosphate + H+  (cytosol)
   Genes: HK3

9014. ADP:D-glucose 6-phosphotransferase, EC 2.7.1.147
   ADP + glucose -> AMP + glucose-6-phosphate + H+  (cytosol)
   Genes: ADPGK

9015. ATP:D-fructose 6-phosphotransferase, EC 2.7.1.1
   ATP + fructose -> ADP + fructose-6-phosphate + H+  (cytosol)
   Genes: HKDC1

9016. ATP:D-fructose 6-phosphotransferase, EC 2.7.1.1
   ATP + fructose -> ADP + fructose-6-phosphate + H+  (cytosol)
   Genes: HK1

9017. ATP:D-fructose 6-phosphotransferase, EC 2.7.1.1
   ATP + fructose -> ADP + fructose-6-phosphate + H+  (cytosol)
   Genes: HK2

9018. ATP:D-fructose 6-phosphotransferase, EC 2.7.1.1
   ATP + fructose -> ADP + fructose-6-phosphate + H+  (cytosol)
   Genes: HK3

9019. MAR05401_EXP_1, EC 2.4.1.1
   glycogenin G7 + 7 Pi -> 7 glucose-1-phosphate + glycogenin  (cytosol)
   Genes: PYGM

9020. UDP-alpha-D-glucose:glycogenin alpha-D-glucosyltransferase, EC 2.4.1.186
   glycogenin + 8 UDP-glucose -> glycogenin G8 + 8 H+ + 8 UDP  (cytosol)
   Genes: GYG1

9021. MAR05396_EXP_2, EC 2.4.1.11
   glycogenin G8 + 3 UDP-glucose -> glycogenin G11 + 3 H+ + 3 UDP  (cytosol)
   Genes: GYS1

9022. MAR05396_EXP_3, EC 2.4.1.11
   glycogenin G8 + 3 UDP-glucose -> glycogenin G11 + 3 H+ + 3 UDP  (cytosol)
   Genes: GYS2

9023. MAR05396_EXP_4, EC 2.4.1.11
   glycogenin G8 + 3 UDP-glucose -> glycogenin G11 + 3 H+ + 3 UDP  (cytosol)
   Genes: GYG1

9024. MAR05401_EXP_2, EC 2.4.1.1
   glycogenin G7 + 7 Pi -> 7 glucose-1-phosphate + glycogenin  (cytosol)
   Genes: PYGL

9025. MAR05401_EXP_3, EC 2.4.1.1
   glycogenin G7 + 7 Pi -> 7 glucose-1-phosphate + glycogenin  (cytosol)
   Genes: PYGB

9026. MAR05399, EC 2.4.1.25
   glycogenin (MAM01991c) -> glycogenin (MAM01994c)  (cytosol)
   Genes: AGL

9027. MAR05400, EC 3.2.1.33
   glycogenin + H2O -> glucose + glycogenin G7  (cytosol)
   Genes: AGL

9028. MAR05398_EXP_2, EC 2.4.1.1
   glycogenin + 3 Pi -> 3 glucose-1-phosphate + glycogenin  (cytosol)
   Genes: PYGL

9029. MAR05398_EXP_3, EC 2.4.1.1
   glycogenin + 3 Pi -> 3 glucose-1-phosphate + glycogenin  (cytosol)
   Genes: PYGB

9030. MAR05174
   1425 ATP + 32 glycyl-tRNA(gly) + 1426 H2O + 34 L-alanyl-tRNA(ala) + 22 L-arginyl-tRNA(arg) + 20 L-asparaginyl-tRNA(asn) + 22 L-aspartyl-tRNA(asp) + 10 L-cysteinyl-tRNA(cys) + 13 L-glutaminyl-tRNA(gln) + 31 L-glutamyl-tRNA(glu) + 16 L-histidyl-tRNA(his) + 25 L-isoleucyl-tRNA(ile) + 38 L-leucyl-tRNA(leu) + 35 L-lysyl-tRNA(lys) + 7 L-methionyl-tRNA(met) + 21 L-phenylalanyl-tRNA(phe) + 20 L-prolyl-tRNA(pro) + 43 L-seryl-tRNA(ser) + 25 L-threonyl-tRNA(thr) + 9 L-tryptophanyl-tRNA(trp) + 17 L-tyrosyl-tRNA(tyr) + 35 L-valyl-tRNA(val) -> 1425 ADP + 1904 H+ + LPL + 1425 Pi + 34 tRNA(ala) + 22 tRNA(arg) + 20 tRNA(asn) + 22 tRNA(asp) + 10 tRNA(cys) + 13 tRNA(gln) + 31 tRNA(glu) + 32 tRNA(gly) + 16 tRNA(his) + 25 tRNA(ile) + 38 tRNA(leu) + 35 tRNA(lys) + 7 tRNA(met) + 21 tRNA(phe) + 20 tRNA(pro) + 43 tRNA(ser) + 25 tRNA(thr) + 9 tRNA(trp) + 17 tRNA(tyr) + 35 tRNA(val)  (cytosol)

9031. Protein pool for biomass reaction
   0.0721 glycyl-tRNA(gly) + 0.0801 L-alanyl-tRNA(ala) + 0.0512 L-arginyl-tRNA(arg) + 0.0375 L-asparaginyl-tRNA(asn) + 0.0556 L-aspartyl-tRNA(asp) + 0.0183 L-cysteinyl-tRNA(cys) + 0.0428 L-glutaminyl-tRNA(gln) + 0.0783 L-glutamyl-tRNA(glu) + 0.0228 L-histidyl-tRNA(his) + 0.0442 L-isoleucyl-tRNA(ile) + 0.0911 L-leucyl-tRNA(leu) + 0.0719 L-lysyl-tRNA(lys) + 0.0222 L-methionyl-tRNA(met) + 0.0368 L-phenylalanyl-tRNA(phe) + 0.051 L-prolyl-tRNA(pro) + 0.0661 L-seryl-tRNA(ser) + 0.0535 L-threonyl-tRNA(thr) + 0.0098 L-tryptophanyl-tRNA(trp) + 0.0281 L-tyrosyl-tRNA(tyr) + 0.0667 L-valyl-tRNA(val) -> 0.0801 tRNA(ala) + 0.0512 tRNA(arg) + 0.0375 tRNA(asn) + 0.0556 tRNA(asp) + 0.0183 tRNA(cys) + 0.0428 tRNA(gln) + 0.0783 tRNA(glu) + 0.0721 tRNA(gly) + 0.0228 tRNA(his) + 0.0442 tRNA(ile) + 0.0911 tRNA(leu) + 0.0719 tRNA(lys) + 0.0222 tRNA(met) + 0.0368 tRNA(phe) + 0.051 tRNA(pro) + 0.0661 tRNA(ser) + 0.0535 tRNA(thr) + 0.0098 tRNA(trp) + 0.0281 tRNA(tyr) + 0.0667 tRNA(val) + protein pool biomass  (cytosol)

9032. Hydrolysis of Glycylphenylalanine
   H2O + Glycyl-Phenylalanine -> glycine + phenylalanine  (cytosol)

9033. Hydrolysis of Glycylleucine
   H2O + Glycylleucine -> glycine + leucine  (cytosol)
   Genes: CNDP2

9034. tetrahydrobiopterin:NADP+ oxidoreductase (6-pyruvoyltetrahydropterin-forming) (reversible), EC 1.1.1.153
   2 NADP+ + tetrahydrobiopterin -> 6-pyruvoyltetrahydropterin + 2 H+ + 2 NADPH  (cytosol)
   Genes: SPR

9035. 6-Lactoyl-5,6,7,8-tetrahydropterin:NADP+ 2'-oxidoreductase, EC 1.1.1.153, 1.1.1.220
   6-pyruvoyltetrahydropterin + H+ + NADPH -> 6-lactoyl-5,6,7,8-tetrahydropterin + NADP+  (cytosol)
   Genes: SPR

9036. tetrahydrobiopterin:NADP+ oxidoreductase, EC 1.1.1.153
   6-lactoyl-5,6,7,8-tetrahydropterin + H+ + NADPH -> NADP+ + tetrahydrobiopterin  (cytosol)
   Genes: SPR

9037. 5,6,7,8-tetrahydrobiopterin:NADP+ oxidoreductase (reversible), EC 1.5.1.34
   NADP+ + tetrahydrobiopterin -> dihydrobiopterin + H+ + NADPH  (cytosol)
   Genes: QDPR

9038. Triphosphate phosphohydrolase, EC 3.6.1.25
   H2O + triphosphate -> H+ + Pi + PPi  (cytosol)

9039. 7,8-dihydroneopterin-3'-triphosphate phosphohydrolase (alkaline optimum), EC 3.1.3.1
   6-[(1S,2R)-1,2-dihydroxy-3-triphosphooxypropyl]-7,8-dihydropterin + 3 H2O -> dihydroneopterin + 2 H+ + 3 Pi  (cytosol)
   Genes: ALPL

9040. 7,8-dihydroneopterin-3'-triphosphate phosphohydrolase (alkaline optimum), EC 3.1.3.1
   6-[(1S,2R)-1,2-dihydroxy-3-triphosphooxypropyl]-7,8-dihydropterin + 3 H2O -> dihydroneopterin + 2 H+ + 3 Pi  (cytosol)
   Genes: ALPP

9041. 7,8-dihydroneopterin-3'-triphosphate phosphohydrolase (alkaline optimum), EC 3.1.3.1
   6-[(1S,2R)-1,2-dihydroxy-3-triphosphooxypropyl]-7,8-dihydropterin + 3 H2O -> dihydroneopterin + 2 H+ + 3 Pi  (cytosol)
   Genes: ALPG

9042. 7,8-dihydroneopterin-3'-triphosphate phosphohydrolase (alkaline optimum), EC 3.1.3.1
   6-[(1S,2R)-1,2-dihydroxy-3-triphosphooxypropyl]-7,8-dihydropterin + 3 H2O -> dihydroneopterin + 2 H+ + 3 Pi  (cytosol)
   Genes: ALPI

9043. 2-amino-4-hydroxy-6-(erythro-1,2,3-trihydroxypropyl) dihydropteridine triphosphate hydrolase (reversible), EC 3.5.4.16
   6-[(1S,2R)-1,2-dihydroxy-3-triphosphooxypropyl]-7,8-dihydropterin + H2O -> 2,5-diamino-6-(5-triphosphoryl-3,4-trihydroxy-2-oxopentyl)-amino-4-oxopyrimidine  (cytosol)
   Genes: GCH1

9044. 2,5-diaminopyrimidine nucleoside triphosphate mutase, EC 3.5.4.16
   2,5-diamino-6-(5-triphosphoryl-3,4-trihydroxy-2-oxopentyl)-amino-4-oxopyrimidine -> 2,5-diaminopyrimidine nucleoside triphosphate  (cytosol)
   Genes: GCH1

9045. Acetyl-CoA:1-alkyl-sn-glycero-3-phosphocholine 2-O-acetyltransferase
   1-alkyl-2-lysoglycerol-3-phosphocholine + acetyl-CoA -> 2-acetyl-1-alkyl-sn-glycero-3-phosphocholine + CoA  (cytosol)
   Genes: LPCAT2

9046. 1-Alkyl-2-acetyl-sn-glycero-3-phosphocholine acetohydrolase, EC 3.1.1.47
   2-acetyl-1-alkyl-sn-glycero-3-phosphocholine + H2O -> 1-organyl-2-lyso-sn-glycero-3-phosphocholine + acetate + H+  (cytosol)
   Genes: PAFAH2

9047. 1-Alkyl-2-acetyl-sn-glycero-3-phosphocholine acetohydrolase, EC 3.1.1.47
   2-acetyl-1-alkyl-sn-glycero-3-phosphocholine + H2O -> 1-organyl-2-lyso-sn-glycero-3-phosphocholine + acetate + H+  (cytosol)
   Genes: ASPG

9048. 1-Alkyl-2-acetyl-sn-glycero-3-phosphocholine acetohydrolase, EC 3.1.1.47
   2-acetyl-1-alkyl-sn-glycero-3-phosphocholine + H2O -> 1-organyl-2-lyso-sn-glycero-3-phosphocholine + acetate + H+  (cytosol)
   Genes: PAFAH1B2

9049. 1-Alkyl-2-acetyl-sn-glycero-3-phosphocholine acetohydrolase, EC 3.1.1.47
   2-acetyl-1-alkyl-sn-glycero-3-phosphocholine + H2O -> 1-alkyl-2-lysoglycerol-3-phosphocholine + acetate + H+  (cytosol)
   Genes: PAFAH1B1

9050. Acetyl-CoA:1-alkyl-sn-glycero-3-phosphocholine 2-O-acetyltransferase
   1-alkyl-2-lysoglycerol-3-phosphocholine + acetyl-CoA -> 2-acetyl-1-alkyl-sn-glycero-3-phosphocholine + CoA  (cytosol)
   Genes: LPCAT1

9051. 1-Alkyl-2-acetyl-sn-glycero-3-phosphocholine acetohydrolase, EC 3.1.1.47
   2-acetyl-1-alkyl-sn-glycero-3-phosphocholine + H2O -> 1-alkyl-2-lysoglycerol-3-phosphocholine + acetate + H+  (cytosol)
   Genes: PAFAH1B3

9052. Acetyl-CoA:1-alkyl-sn-glycero-3-phosphocholine 2-O-acetyltransferase
   1-alkyl-2-lysoglycerol-3-phosphocholine + acetyl-CoA -> 2-acetyl-1-alkyl-sn-glycero-3-phosphocholine + CoA  (cytosol)
   Genes: LPCAT4

9053. 1-Alkyl-2-acetyl-sn-glycero-3-phosphocholine acetohydrolase, EC 3.1.1.47
   2-acetyl-1-alkyl-sn-glycero-3-phosphocholine + H2O -> 1-alkyl-2-lysoglycerol-3-phosphocholine + acetate + H+  (cytosol)
   Genes: PAFAH2

9054. 1-Alkyl-2-acetyl-sn-glycero-3-phosphocholine acetohydrolase, EC 3.1.1.47
   2-acetyl-1-alkyl-sn-glycero-3-phosphocholine + H2O -> 1-alkyl-2-lysoglycerol-3-phosphocholine + acetate + H+  (cytosol)
   Genes: ASPG

9055. 1-Alkyl-2-acetyl-sn-glycero-3-phosphocholine acetohydrolase, EC 3.1.1.47
   2-acetyl-1-alkyl-sn-glycero-3-phosphocholine + H2O -> 1-alkyl-2-lysoglycerol-3-phosphocholine + acetate + H+  (cytosol)
   Genes: PAFAH1B2

9056. acetyl-CoA:putrescine N-acetyltransferase, EC 2.3.1.57
   acetyl-CoA + putrescine -> CoA + H+ + N-acetylputrescine  (cytosol)
   Genes: SAT1

9057. N-Acetylputrescine:oxygen oxidoreductase(deaminating)(flavin-containing), EC 1.4.3.4
   H2O + N-acetylputrescine + O2 -> H+ + H2O2 + N4-acetylaminobutanal + NH3  (cytosol)
   Genes: AOC1

9058. N4-Acetylaminobutanal:NAD+ oxidoreductase, EC 1.2.1.3
   H2O + N4-acetylaminobutanal + NAD+ -> 4-acetamidobutanoate + 2 H+ + NADH  (cytosol)
   Genes: ALDH3A2

9059. N4-Acetylaminobutanal:NAD+ oxidoreductase, EC 1.2.1.3
   H2O + N4-acetylaminobutanal + NAD+ -> 4-acetamidobutanoate + 2 H+ + NADH  (cytosol)
   Genes: ALDH2

9060. N4-Acetylaminobutanal:NAD+ oxidoreductase, EC 1.2.1.3
   H2O + N4-acetylaminobutanal + NAD+ -> 4-acetamidobutanoate + 2 H+ + NADH  (cytosol)
   Genes: ALDH1B1

9061. N4-Acetylaminobutanal:NAD+ oxidoreductase, EC 1.2.1.3
   H2O + N4-acetylaminobutanal + NAD+ -> 4-acetamidobutanoate + 2 H+ + NADH  (cytosol)
   Genes: ALDH9A1

9062. N4-Acetylaminobutanal:NAD+ oxidoreductase, EC 1.2.1.3
   H2O + N4-acetylaminobutanal + NAD+ -> 4-acetamidobutanoate + 2 H+ + NADH  (cytosol)
   Genes: ALDH7A1

9063. N-Acetylputrescine:oxygen oxidoreductase(deaminating)(flavin-containing), EC 1.4.3.4
   H2O + N-acetylputrescine + O2 -> H+ + H2O2 + N4-acetylaminobutanal + NH3  (cytosol)
   Genes: MAOB

9064. N-Acetylputrescine:oxygen oxidoreductase(deaminating)(flavin-containing), EC 1.4.3.4
   H2O + N-acetylputrescine + O2 -> H+ + H2O2 + N4-acetylaminobutanal + NH3  (cytosol)
   Genes: AOC3

9065. N-Acetylputrescine:oxygen oxidoreductase(deaminating)(flavin-containing), EC 1.4.3.4
   H2O + N-acetylputrescine + O2 -> H+ + H2O2 + N4-acetylaminobutanal + NH3  (cytosol)
   Genes: AOC2

9066. N-Acetylputrescine:oxygen oxidoreductase(deaminating)(flavin-containing), EC 1.4.3.4
   H2O + N-acetylputrescine + O2 -> H+ + H2O2 + N4-acetylaminobutanal + NH3  (cytosol)
   Genes: MAOA

9067. acetyl-CoA:putrescine N-acetyltransferase, EC 2.3.1.57
   acetyl-CoA + putrescine -> CoA + H+ + N-acetylputrescine  (cytosol)
   Genes: SAT2

9068. acetylation of cysteine-conjugate-acetaminophen in hepatocytes
   acetyl-CoA + cysteine-conjugate-acetaminophen -> CoA + H+ + acetaminophen-mercapturate-conjugate/N-acetyl-cysteine-acetaminophen  (cytosol)

9069. S-adenosylmethioninamine:spermidine 3-aminopropyltransferase, EC 2.5.1.16, 2.5.1.22
   S-adenosylmethioninamine + spermidine -> 5-methylthioadenosine + H+ + spermine  (cytosol)
   Genes: SMS

9070. spermidine:oxygen oxidoreductase (spermidine-forming), EC 1.5.3.17
   H2O + O2 + spermine -> 3-amino-propanal + H2O2 + spermidine  (cytosol)
   Genes: SMOX

9071. MAR04079_EXP_1, EC 1.2.1.3
   3-amino-propanal + H2O + NADP+ -> beta-alanine + 2 H+ + NADPH  (cytosol)
   Genes: ALDH3A2

9072. MAR04079_EXP_2, EC 1.2.1.3
   3-amino-propanal + H2O + NADP+ -> beta-alanine + 2 H+ + NADPH  (cytosol)
   Genes: ALDH2

9073. MAR04079_EXP_3, EC 1.2.1.3
   3-amino-propanal + H2O + NADP+ -> beta-alanine + 2 H+ + NADPH  (cytosol)
   Genes: ALDH1B1

9074. MAR04079_EXP_4, EC 1.2.1.3
   3-amino-propanal + H2O + NADP+ -> beta-alanine + 2 H+ + NADPH  (cytosol)
   Genes: ALDH9A1

9075. MAR04079_EXP_5, EC 1.2.1.3
   3-amino-propanal + H2O + NADP+ -> beta-alanine + 2 H+ + NADPH  (cytosol)
   Genes: ALDH7A1

9076. MAR07993_EXP_1, EC 1.2.1.3
   3-amino-propanal + H2O + NAD+ -> beta-alanine + 2 H+ + NADH  (cytosol)
   Genes: ALDH3A2

9077. MAR07993_EXP_2, EC 1.2.1.3
   3-amino-propanal + H2O + NAD+ -> beta-alanine + 2 H+ + NADH  (cytosol)
   Genes: ALDH2

9078. MAR07993_EXP_3, EC 1.2.1.3
   3-amino-propanal + H2O + NAD+ -> beta-alanine + 2 H+ + NADH  (cytosol)
   Genes: ALDH1B1

9079. MAR07993_EXP_4, EC 1.2.1.3
   3-amino-propanal + H2O + NAD+ -> beta-alanine + 2 H+ + NADH  (cytosol)
   Genes: ALDH9A1

9080. MAR07993_EXP_5, EC 1.2.1.3
   3-amino-propanal + H2O + NAD+ -> beta-alanine + 2 H+ + NADH  (cytosol)
   Genes: ALDH7A1

9081. S-adenosylmethioninamine:spermidine 3-aminopropyltransferase, EC 2.5.1.16, 2.5.1.22
   S-adenosylmethioninamine + spermidine -> 5-methylthioadenosine + H+ + spermine  (cytosol)
   Genes: SRM

9082. spermidine:NAD+ oxidoreductase (reversible), EC 2.5.1.46
   NAD+ + spermidine -> dehydrospermidine + H+ + NADH  (cytosol)
   Genes: DHPS

9083. spermidine:NAD+ oxidoreductase, EC 2.5.1.46
   dehydrospermidine + H+ + NADH -> NAD+ + spermidine  (cytosol)
   Genes: DHPS

9084. spermidine:(acceptor) oxidoreductase
   H2O + O2 + spermidine -> 1,3-diaminopropane + 4-aminobutanal + H2O2  (cytosol)

9085. 1, 3-Diaminopropane:Oxygen Oxidoreductase (Deaminating), EC 1.4.3.6
   1,3-diaminopropane + H2O + O2 -> 3-amino-propanal + H2O2 + NH4+  (cytosol)
   Genes: AOC1

9086. 1, 3-Diaminopropane:Oxygen Oxidoreductase (Deaminating), EC 1.4.3.6
   1,3-diaminopropane + H2O + O2 -> 3-amino-propanal + H2O2 + NH4+  (cytosol)
   Genes: AOC3

9087. 1, 3-Diaminopropane:Oxygen Oxidoreductase (Deaminating), EC 1.4.3.6
   1,3-diaminopropane + H2O + O2 -> 3-amino-propanal + H2O2 + NH4+  (cytosol)
   Genes: AOC2

9088. MAR06966, EC 2.5.1.46
   1,3-diaminopropane + 1-pyrroline -> dehydrospermidine  (cytosol)
   Genes: DHPS

9089. (reversible), EC 2.5.1.46
   dehydrospermidine -> 1,3-diaminopropane + 1-pyrroline  (cytosol)
   Genes: DHPS

9090. MAR07992_EXP_1, EC 1.4.3.6, 1.4.3.21, 1.4.3.22
   1,3-diaminopropane + H2O + O2 -> 3-amino-propanal + H+ + H2O2 + NH3  (cytosol)
   Genes: AOC1

9091. MAR07992_EXP_2, EC 1.4.3.6, 1.4.3.21, 1.4.3.22
   1,3-diaminopropane + H2O + O2 -> 3-amino-propanal + H+ + H2O2 + NH3  (cytosol)
   Genes: AOC3

9092. MAR07992_EXP_3, EC 1.4.3.6, 1.4.3.21, 1.4.3.22
   1,3-diaminopropane + H2O + O2 -> 3-amino-propanal + H+ + H2O2 + NH3  (cytosol)
   Genes: AOC2

9093. (reversible)
   1-pyrroline + H2O -> 4-aminobutanal  (cytosol)

9094. MAR02527
   4-aminobutanal -> 1-pyrroline + H2O  (cytosol)

9095. 4-aminobutanal:NAD+ 1-oxidoreductase
   4-aminobutanal + H2O + NAD+ -> 4-aminobutyrate + 2 H+ + NADH  (cytosol)
   Genes: ALDH9A1

9096. MAR20015, EC 1.2.1.19
   4-aminobutanal + H2O + NAD+ -> 4-aminobutyrate + 2 H+ + NADH  (cytosol)
   Genes: ALDH9A1

9097. N6,N6,N6-Trimethyl-L-lysine,2-oxoglutarate:oxygen oxidoreductase (3-hydroxylating), EC 1.14.11.8
   AKG + N6,N6,N6-trimethyl-L-lysine + O2 -> 3-hydroxy-N6,N6,N6-trimethyl-L-lysine + CO2 + succinate  (cytosol)
   Genes: TMLHE

9098. MAR06980, EC 2.1.2.1
   3-hydroxy-N6,N6,N6-trimethyl-L-lysine + H+ -> 4-trimethylammoniobutanal + glycine  (cytosol)
   Genes: SHMT2

9099. 4-Trimethylammoniobutanal:NAD+ 1-oxidoreductase, EC 1.2.1.47
   4-trimethylammoniobutanal + H2O + NAD+ -> gamma-butyrobetaine + 2 H+ + NADH  (cytosol)
   Genes: ALDH9A1

9100. 4-Trimethylammoniobutanoate,2-oxoglutarate:oxygen oxidoreductase (3-hydroxylating), EC 1.4.11.1
   AKG + gamma-butyrobetaine + O2 -> CO2 + L-carnitine + succinate  (cytosol)
   Genes: BBOX1

9101. MAR20014, EC 1.2.1.47
   4-trimethylammoniobutanal + H2O + NAD+ -> gamma-butyrobetaine + 2 H+ + NADH  (cytosol)
   Genes: ALDH9A1

9102. MAR01087
   H+ + leukotriene E4 -> 11-trans-LTE4  (cytosol)

9103. S-adenosyl-L-methionine:sarcosine N-methyltransferase, EC 1.5.8.4
   dimethylglycine + H+ + SAH -> SAM + sarcosine  (cytosol)
   Genes: DMGDH

9104. (S)-dihydroorotate amidohydrolase (reversible), EC 3.5.2.3
   H+ + N-carbamoyl-L-aspartate -> (S)-dihydroorotate + H2O  (cytosol)
   Genes: CAD

9105. (S)-dihydroorotate amidohydrolase, EC 3.5.2.3
   (S)-dihydroorotate + H2O -> H+ + N-carbamoyl-L-aspartate  (cytosol)
   Genes: CAD

9106. S-Adenosyl-L-methionine:guanidinoacetate N-methyltransferase (reversible), EC 2.1.1.2
   guanidinoacetate + SAM -> creatine + H+ + SAH  (cytosol)
   Genes: GAMT

9107. S-Adenosyl-L-methionine:guanidinoacetate N-methyltransferase, EC 2.1.1.2
   creatine + H+ + SAH -> guanidinoacetate + SAM  (cytosol)
   Genes: GAMT

9108. MAR04584_EXP_1, EC 2.7.3.2
   ATP + creatine -> ADP + creatine-phosphate + H+  (cytosol)
   Genes: CKM

9109. (reversible), EC 2.7.3.2
   ADP + creatine-phosphate + H+ -> ATP + creatine  (cytosol)
   Genes: CKM

9110. MAR04584_EXP_2, EC 2.7.3.2
   ATP + creatine -> ADP + creatine-phosphate + H+  (cytosol)
   Genes: CKMT2

9111. (reversible), EC 2.7.3.2
   ADP + creatine-phosphate + H+ -> ATP + creatine  (cytosol)
   Genes: CKMT2

9112. MAR04584_EXP_3, EC 2.7.3.2
   ATP + creatine -> ADP + creatine-phosphate + H+  (cytosol)
   Genes: CKB

9113. (reversible), EC 2.7.3.2
   ADP + creatine-phosphate + H+ -> ATP + creatine  (cytosol)
   Genes: CKB

9114. MAR04584_EXP_4, EC 2.7.3.2
   ATP + creatine -> ADP + creatine-phosphate + H+  (cytosol)
   Genes: CKMT1A

9115. (reversible), EC 2.7.3.2
   ADP + creatine-phosphate + H+ -> ATP + creatine  (cytosol)
   Genes: CKMT1A

9116. MAR04584_EXP_5, EC 2.7.3.2
   ATP + creatine -> ADP + creatine-phosphate + H+  (cytosol)
   Genes: CKMT1B

9117. (reversible), EC 2.7.3.2
   ADP + creatine-phosphate + H+ -> ATP + creatine  (cytosol)
   Genes: CKMT1B

9118. MAR08431
   creatine-phosphate -> creatinine + Pi  (cytosol)

9119. leukotriene-C4 hydrolase, EC 2.3.2.2
   H2O + leukotriene C4 -> glutamate + LTD4  (cytosol)
   Genes: GGTLC2